Energy Production and Conversion in an organism or community that the file does not name
Subsystem of SRR9206150.asm1 (Gibbons-Lab/2021_microbiome_course_data), a genome-scale metabolic model of an organism or community that the file does not name. It holds 8 reactions and 7 genes.
The model file names no subsystems; reactions are grouped by the subsystem or pathway that their identifiers have in BiGG, VMH, KEGG or MetaCyc, so a group may be only a fragment of its pathway.

1. Acetolactate synthase, EC 2.2.1.6
   H+ + Pyruvate + Thiamine diphosphate => CO2 + Hydroxy ethyl Thiamin diphosphate  (cytosol)
   Genes: k141_17_16

2. FADH2 dehydrogenase (menaquinone 7 as acceptor)
   FADH2 + Menaquinone 7 => FAD + Menaquinol 7  (cytosol)
   Genes: k141_93_26

3. Isocitrate:NADP+ oxidoreductase (decarboxylating)
   Isocitrate + NADP+ <=> H+ + NADPH + Oxalosuccinate  (cytosol)
   Genes: k141_36_64

4. Oxalosuccinate carboxy-lyase (2-oxoglutarate-forming)
   H+ + Oxalosuccinate => 2-Oxoglutarate + CO2  (cytosol)
   Genes: k141_36_64

5. Phosphofructokinase (s7p)
   ATP + Sedoheptulose 7-phosphate => ADP + Sedoheptulose 1,7-bisphosphate + H+  (cytosol)
   Genes: k141_36_72

6. Pyruvate:menaquinone oxidoreductase
   H2O + Menaquinone 7 + Pyruvate => Acetate + CO2 + Menaquinol 7  (cytosol)
   Genes: k141_22_42

7. Acetyl-CoA synthetase
   Acetate + ATP + CoA => Acetyl-CoA + AMP + Diphosphate  (cytosol)
   Genes: k141_28_30

8. Succinate dehydrogenase dehydrogenase (menaquinone 8 as acceptor)
   FAD + 2 H+ + Menaquinone 7 + Succinate => FADH2 + Fumarate + Menaquinol 7  (cytosol)
   Genes: k141_53_14